Path2Models BMID000000141122: Reactions with no subsystem (part 2 of 5)
Organism: Brucella canis HSK A52141
731 reactions and 510 genes.

135. MNXR36837_i, EC 2.3.1.41
   CO(2) + a 3-oxoacyl-[acp] + holo-[acyl-carrier protein] <-> a 2,3,4-saturated fatty acyl-[acp] + a malonyl-[acp]  (intracellular)
   Genes: MetaCyc_GJV1_2488_MONOMER or MetaCyc_GJV1_2936_MONOMER or MetaCyc_GJV1_233_MONOMER or MetaCyc_GJV1_308_MONOMER or MetaCyc_GJV1_618_MONOMER or MetaCyc_GJV1_1083_MONOMER

136. MNXR20330_i, EC 1.3.1.9
   H(+) + NADH(2-) + a trans-2-enoyl-[acyl-carrier protein] <-> a 2,3,4-saturated fatty acyl-[acp] + NAD(+)  (intracellular)

137. MNXR20331_i, EC 1.3.1.10
   H(+) + a trans-2-enoyl-[acyl-carrier protein] + NADPH <-> NADP(+) + a 2,3,4-saturated fatty acyl-[acp]  (intracellular)

138. MNXR1262_i
   H(+) + cobalt-precorrin-6A + NADPH <-> cobalt-precorrin-6B + NADP(+)  (intracellular)
   Genes: MetaCyc_GJV1_1953_MONOMER

139. MNXR17541_i, EC 2.1.1.-
   H(+) + S-adenosyl-L-homocysteine + cobalt-precorrin-7 <-> S-adenosyl-L-methionine + cobalt-precorrin-6B  (intracellular)
   Genes: MetaCyc_GJV1_1967_MONOMER

140. MNXR9218_i, EC 2.1.1.195
   2 H(+) + S-adenosyl-L-homocysteine + cobalt-precorrin-6A <-> S-adenosyl-L-methionine + cobalt-precorrin-5B  (intracellular)
   Genes: MetaCyc_GJV1_1954_MONOMER

141. MNXR9226_i, EC 3.7.1.12
   H2O + cobalt-precorrin-5A <-> H(+) + cobalt-precorrin-5B + acetaldehyde  (intracellular)

142. MNXR1047_i, EC 1.11.1.6
   2 H2O + acetaldehyde <-> hydrogen peroxide + ethanol  (intracellular)
   Genes: MetaCyc_GJV1_2623_MONOMER

143. MNXR62271_i, EC 1.1.5.5
   ethanol + L-glutamine residue <-> an ubiquinol + acetaldehyde  (intracellular)
   Genes: MetaCyc_GJV1_2580_MONOMER

144. MNXR63948_i, EC 1.3.5.2, 1.3.99.11
   (S)-dihydroorotate + L-glutamine residue <-> an ubiquinol + orotate  (intracellular)
   Genes: MetaCyc_GJV1_758_MONOMER or MetaCyc_GJV1_759_MONOMER

145. MNXR61961_i, EC 1.1.5.2
   beta-D-glucose + L-glutamine residue <-> an ubiquinol + D-glucono-1,5-lactone  (intracellular)
   Genes: MetaCyc_GJV1_2571_MONOMER or MetaCyc_GJV1_2582_MONOMER

146. MNXR61449_i, EC 1.10.2.2
   2 a reduced c-type cytochrome + L-glutamine residue <-> an ubiquinol + 2 ferricytochrome c  (intracellular)
   Genes: MetaCyc_GJV1_1704_MONOMER

147. MNXR63906_i, EC 1.10.3.-
   4 H(+) + 2 H2O + 2 L-glutamine residue <-> 4 H(+) + 2 an ubiquinol + dioxygen  (intracellular)
   Genes: MetaCyc_GJV1_2467_MONOMER or MetaCyc_GJV1_1027_MONOMER

148. MNXR62587_i, EC 1.10.3.10, 1.10.3.11
   5 H(+) + 2 H2O + 2 L-glutamine residue <-> 5 H(+) + 2 an ubiquinol + dioxygen  (intracellular)
   Genes: MetaCyc_GJV1_2467_MONOMER or MetaCyc_GJV1_1027_MONOMER

149. MNXR63907_i, EC 1.10.3.10
   8 H(+) + 2 H2O + 2 L-glutamine residue <-> 8 H(+) + 2 an ubiquinol + dioxygen  (intracellular)
   Genes: MetaCyc_GJV1_2468_MONOMER or MetaCyc_GJV1_1024_MONOMER or MetaCyc_GJV1_1025_MONOMER or MetaCyc_GJV1_1026_MONOMER or MetaCyc_GJV1_1027_MONOMER

150. MNXR63900_i, EC 1.1.5.3
   L-glutamine residue + sn-glycerol 3-phosphate(2-) <-> an ubiquinol + glycerone phosphate  (intracellular)
   Genes: MetaCyc_GJV1_866_MONOMER

151. MNXR63940_i, EC 1.7.99.4
   nitrite + H2O + L-glutamine residue <-> an ubiquinol + nitrate  (intracellular)
   Genes: MetaCyc_GJV1_2673_MONOMER or MetaCyc_GJV1_2675_MONOMER or MetaCyc_GJV1_376_MONOMER

152. MNXR64189_i, EC 1.3.5.1
   succinate(2-) + L-glutamine residue <-> an ubiquinol + fumarate(2-)  (intracellular)
   Genes: MetaCyc_GJV1_1346_MONOMER or MetaCyc_GJV1_1348_MONOMER or MetaCyc_GJV1_1349_MONOMER

153. MNXR63984_i
   H(+) + an ubiquinol + (S)-1-pyrroline-5-carboxylate <-> L-proline + L-glutamine residue  (intracellular)
   Genes: MetaCyc_GJV1_2298_MONOMER

154. MNXR63912_i, EC 1.6.5.3, 1.6.5.9
   H(+) + NADH(2-) + L-glutamine residue <-> an ubiquinol + NAD(+)  (intracellular)
   Genes: MetaCyc_GJV1_2495_MONOMER or MetaCyc_GJV1_3142_MONOMER or MetaCyc_GJV1_272_MONOMER or MetaCyc_GJV1_279_MONOMER or MetaCyc_GJV1_280_MONOMER or MetaCyc_GJV1_282_MONOMER

155. MNXR62045_i, EC 1.6.5.3
   5 H(+) + NADH(2-) + L-glutamine residue <-> 4 H(+) + an ubiquinol + NAD(+)  (intracellular)
   Genes: MetaCyc_GJV1_2495_MONOMER or MetaCyc_GJV1_3142_MONOMER or MetaCyc_GJV1_269_MONOMER or MetaCyc_GJV1_270_MONOMER or MetaCyc_GJV1_271_MONOMER or MetaCyc_GJV1_272_MONOMER or MetaCyc_GJV1_279_MONOMER or MetaCyc_GJV1_280_MONOMER or MetaCyc_GJV1_282_MONOMER

156. MNXR37199_i, EC 1.1.1.18
   H(+) + NADH(2-) + 2D-2,3,5/4,6-pentahydroxycyclohexanone <-> myo-inositol + NAD(+)  (intracellular)
   Genes: MetaCyc_GJV1_2309_MONOMER

157. MNXR63326_i
   H2O + 1D-myo-inositol (2) monophosphate <-> myo-inositol + phosphate  (intracellular)

158. MNXR62244_i, EC 3.1.3.25
   myo-inositol + phosphate <-> 1D-myo-inositol (5)-monophosphate + H2O  (intracellular)
   Genes: MetaCyc_GJV1_2302_MONOMER or MetaCyc_GJV1_3316_MONOMER or MetaCyc_GJV1_1536_MONOMER

159. MNXR58022_i, EC 3.1.3.25
   H2O + 1D-myo-inositol 6-phosphate(2-) <-> myo-inositol + phosphate  (intracellular)
   Genes: MetaCyc_GJV1_2302_MONOMER or MetaCyc_GJV1_3316_MONOMER or MetaCyc_GJV1_1536_MONOMER

160. MNXR37344_i, EC 3.1.3.25
   H2O + myo-inositol monophosphate <-> myo-inositol + phosphate  (intracellular)
   Genes: MetaCyc_GJV1_2302_MONOMER or MetaCyc_GJV1_3316_MONOMER or MetaCyc_GJV1_1536_MONOMER

161. 3alpha,7alpha,12alpha-Trihydroxy-5beta-cholanate:NAD+ 7-oxidoreductase, EC 1.1.1.159
   H(+) + NADH(2-) + 3alpha,12alpha-dihydroxy-7-oxo-5beta-cholanate <-> cholate + NAD(+)  (intracellular)
   Genes: MetaCyc_GJV1_1627_MONOMER or MetaCyc_GJV1_1628_MONOMER
   KEGG R02792

162. MNXR21502_i, EC 1.1.1.-
   H(+) + NADH(2-) + 3-dehydrocholate <-> cholate + NAD(+)  (intracellular)

163. 3alpha,7alpha,12alpha-trihydroxy-5beta-cholanate:NADP+ 12-oxidoreductase, EC 1.1.1.176
   H(+) + 3alpha,7alpha-dihydroxy-12-oxo-5beta-cholanate + NADPH <-> cholate + NADP(+)  (intracellular)
   KEGG R02793

164. MNXR61626_i, EC 1.1.1.157
   H(+) + NADPH + acetoacetyl-CoA <-> (S)-3-hydroxybutanoyl-CoA(4-) + NADP(+)  (intracellular)
   Genes: MetaCyc_GJV1_2746_MONOMER or MetaCyc_GJV1_3098_MONOMER or MetaCyc_GJV1_1283_MONOMER

165. MNXR62429_i, EC 1.1.1.35
   H(+) + NADH(2-) + acetoacetyl-CoA <-> (S)-3-hydroxybutanoyl-CoA(4-) + NAD(+)  (intracellular)
   Genes: MetaCyc_GJV1_2230_MONOMER or MetaCyc_GJV1_1289_MONOMER

166. Secondary_alcohol:NAD+ oxidoreductase, EC 1.1.1.1, 1.1.1.-
   H(+) + NADH(2-) + ketone <-> a secondary alcohol + NAD(+)  (intracellular)
   Genes: MetaCyc_GJV1_2576_MONOMER or MetaCyc_GJV1_2580_MONOMER or MetaCyc_GJV1_23_MONOMER
   KEGG R00624

167. MNXR22555_i, EC 1.2.1.3
   H2O + D-glyceraldehyde 3-phosphate + NAD(+) <-> 2 H(+) + NADH(2-) + 3-phospho-D-glycerate  (intracellular)
   Genes: MetaCyc_GJV1_1602_MONOMER

168. MNXR24001_i, EC 1.2.1.3
   H2O + NAD(+) + 3-dimethylsulfoniopropionaldehyde <-> 2 H(+) + NADH(2-) + S,S-dimethyl-beta-propiothetin  (intracellular)
   Genes: MetaCyc_GJV1_1602_MONOMER

169. MNXR64144_i, EC 1.2.1.-
   H2O + fatty aldehyde + NAD(+) <-> 2 H(+) + NADH(2-) + a 2,3,4-saturated fatty acid  (intracellular)
   Genes: MetaCyc_GJV1_1602_MONOMER

170. MNXR64197_i, EC 3.1.2.2
   H2O + a 2,3,4-saturated fatty acyl CoA <-> H(+) + CoA + a 2,3,4-saturated fatty acid  (intracellular)

171. MNXR61858_i, EC 6.2.1.3
   diphosphate(3-) + AMP + a 2,3,4-saturated fatty acyl CoA <-> CoA + ATP + a 2,3,4-saturated fatty acid  (intracellular)
   Genes: MetaCyc_GJV1_780_MONOMER

172. MNXR21503_i
   H(+) + NADH(2-) + 3-dehydrocholate <-> isocholate + NAD(+)  (intracellular)

173. MNXR62414_i, EC 1.2.1.3
   2 H(+) + NADH(2-) + (2-trans-6-trans)-farnesoate <-> (2E,6E)-farnesal + H2O + NAD(+)  (intracellular)
   Genes: MetaCyc_GJV1_1602_MONOMER

174. RXN66-479
   phytenal: C20H38O + NAD(+) + H2O <-> phytenate: C20H37O2 + NADH(2-) + 2 H(+)  (intracellular)

175. MNXR63220_i, EC 1.2.1.3
   H2O + fatty aldehyde + NAD(+) <-> H(+) + NADH(2-) + fatty acid anion  (intracellular)
   Genes: MetaCyc_GJV1_1602_MONOMER

176. Acyl-CoA hydrolase, EC 3.1.2.18, 3.1.2.19, 3.1.2.20
   H2O + acyl-CoA <-> H(+) + CoA + fatty acid anion  (intracellular)
   Genes: MetaCyc_GJV1_1353_MONOMER or MetaCyc_GJV1_1741_MONOMER
   KEGG R00383

177. Monocarboxylic acid amide amidohydrolase, EC 3.5.1.4
   H2O + monocarboxylic acid amide <-> H(+) + NH4(+) + fatty acid anion  (intracellular)
   Genes: MetaCyc_GJV1_2870_MONOMER or MetaCyc_GJV1_3080_MONOMER or MetaCyc_GJV1_790_MONOMER
   KEGG R03909

178. aldehyde:NADP+ oxidoreductase, EC 1.2.1.4, 1.2.1.5
   H2O + aldehyde + NADP(+) <-> 2 H(+) + NADPH + fatty acid anion  (intracellular)
   Genes: MetaCyc_GJV1_3004_MONOMER or MetaCyc_GJV1_3021_MONOMER or MetaCyc_GJV1_3109_MONOMER or MetaCyc_GJV1_3127_MONOMER or MetaCyc_GJV1_3168_MONOMER or MetaCyc_GJV1_858_MONOMER or MetaCyc_GJV1_864_MONOMER or MetaCyc_GJV1_1209_MONOMER
   KEGG R00634

179. ammonia monooxygenase, EC 1.14.99.39
   H2O + hydroxylamine + an oxidized electron acceptor <-> NH4(+) + AH2 + dioxygen  (intracellular)
   KEGG R09519

180. (R)-2-hydroxy-acid:acceptor 2-oxidoreductase, EC 1.1.99.6
   pyruvate + AH2 <-> (R)-lactate + an oxidized electron acceptor  (intracellular)
   Genes: MetaCyc_GJV1_1064_MONOMER
   KEGG R00297

181. MNXR63425_i, EC 1.5.1.-
   4 H(+) + 2 4-hydroxy-1-pyrroline-2-carboxylate + AH2 <-> 2 cis-4-hydroxy-D-proline zwitterion + an oxidized electron acceptor  (intracellular)

182. MNXR62000_i
   pyruvate + AH2 <-> (S)-lactate + an oxidized electron acceptor  (intracellular)
   Genes: MetaCyc_GJV1_3268_MONOMER

183. MNXR57578_i, EC 4.1.99.19
   2 H(+) + 2-iminoacetate + 5'-deoxyadenosine + L-methionine zwitterion + 4-methylphenol + an oxidized electron acceptor <-> S-adenosyl-L-methionine + AH2 + L-tyrosine zwitterion  (intracellular)

184. MNXR62777_i, EC 1.3.99.-
   H(+) + AH2 + N-methylmyosmine <-> (S)-nicotine + an oxidized electron acceptor  (intracellular)

185. MNXR62780_i
   H2O + an oxidized electron acceptor + 4-oxo-4-(pyridin-3-yl)butanoate <-> AH2 + 4-(6-hydroxypyridin-3-yl)-4-oxobutanoate  (intracellular)

186. MNXR61909_i, EC 1.3.99.-
   crotonobetainyl-CoA + AH2 <-> gamma-butyrobetainyl-CoA + an oxidized electron acceptor  (intracellular)
   Genes: MetaCyc_GJV1_1051_MONOMER

187. MNXR63868_i, EC 2.8.3.-
   4-(trimethylammonio)butanoate + L-carnitinyl-CoA <-> (R)-carnitine + gamma-butyrobetainyl-CoA  (intracellular)
   Genes: MetaCyc_GJV1_2170_MONOMER or MetaCyc_GJV1_2171_MONOMER

188. L-carnitine hydro-lyase [4-(trimethylammonio)but-2-enoate-forming], EC 4.2.1.89
   (R)-carnitine <-> (E)-4-(trimethylammonio)but-2-enoate + H2O  (intracellular)
   Genes: MetaCyc_GJV1_2170_MONOMER or MetaCyc_GJV1_2171_MONOMER
   KEGG R01925

189. MNXR62007_i, EC 6.2.1.-
   diphosphate(3-) + AMP + L-carnitinyl-CoA <-> CoA + (R)-carnitine + ATP  (intracellular)
   Genes: MetaCyc_GJV1_780_MONOMER

190. D-amino-acid:(acceptor) oxidoreductase (deaminating), EC 1.4.99.1
   H2O + a D-amino acid + an oxidized electron acceptor <-> H(+) + NH4(+) + AH2 + a 2-oxocarboxylate  (intracellular)
   Genes: MetaCyc_GJV1_3264_MONOMER or MetaCyc_GJV1_1461_MONOMER
   KEGG R07166

191. MNXR62680_i, EC 1.3.99.-
   AH2 + (2E)-3-[(3aS,4S,5R,7aS)-5-hydroxy-7a-methyl-1-oxo-octahydro-1H-inden-4-yl]prop-2-enoyl-CoA <-> 5-hydroxy-3-[(3aS,4S,5R,7aS)-7a-methyl-1,5-dioxo-octahydro-1H-inden-4-yl]propanoyl-CoA + an oxidized electron acceptor  (intracellular)
   Genes: MetaCyc_GJV1_2224_MONOMER

192. MNXR22342_i, EC 1.1.1.145
   H(+) + NADPH + 3-[(3aS,4S,7aS)-7a-methyl-1,5-dioxo-octahydro-1H-inden-4-yl]propanoyl-CoA <-> 5-hydroxy-3-[(3aS,4S,5R,7aS)-7a-methyl-1,5-dioxo-octahydro-1H-inden-4-yl]propanoyl-CoA + NADP(+)  (intracellular)

193. MNXR63284_i, EC 1.1.1.36
   H(+) + NADPH + acetoacetyl-CoA <-> (R)-3-hydroxybutanoyl-CoA(4-) + NADP(+)  (intracellular)
   Genes: MetaCyc_GJV1_2746_MONOMER or MetaCyc_GJV1_3098_MONOMER or MetaCyc_GJV1_1283_MONOMER

194. MNXR63636_i, EC 1.2.1.76
   H(+) + NADPH + succinyl-CoA <-> CoA + 4-oxobutanoate + NADP(+)  (intracellular)
   Genes: MetaCyc_GJV1_2579_MONOMER or MetaCyc_GJV1_706_MONOMER

195. RXN-14050
   1-pyrroline-3-hydroxy-5-carboxylate + NADP(+) + 2 H2O <-> NADPH + H(+) + 4-hydroxy-L-glutamate: C5H8NO5  (intracellular)
   Genes: MetaCyc_GJV1_2298_MONOMER

196. MNXR23894_i
   H(+) + a cis-vaccen-2-enoyl-[acp] + NADPH <-> a cis-vaccenoyl-[acp] + NADP(+)  (intracellular)

197. MNXR37890_i, EC 3.1.2.14
   H(+) + cis-vaccenate + holo-[acyl-carrier protein] <-> a cis-vaccenoyl-[acp] + H2O  (intracellular)

198. MNXR23892_i, EC 1.1.1.100
   H(+) + a 3-oxo-cis-vaccenoyl-[acp] + NADPH <-> a (R)-3-hydroxy-cis-vaccenoyl-[acp] + NADP(+)  (intracellular)

199. MNXR23893_i, EC 4.2.1.59
   a (R)-3-hydroxy-cis-vaccenoyl-[acp] <-> a cis-vaccen-2-enoyl-[acp] + H2O  (intracellular)

200. MNXR9994_i, EC 1.1.1.201
   H(+) + 3alpha,12alpha-dihydroxy-7-oxo-5beta-cholanate + NADPH <-> 7-epicholate + NADP(+)  (intracellular)

201. 12beta-hydroxysteroid:NADP+ 12-oxidoreductase, EC 1.1.1.238
   H(+) + 3alpha,7alpha-dihydroxy-12-oxo-5beta-cholanate + NADPH <-> 3alpha,7alpha,12beta-trihydroxy-5beta-cholanate + NADP(+)  (intracellular)
   KEGG R03495

202. S-(hydroxymethyl)glutathione:NADP+ oxidoreductase, EC 1.1.1.284
   H(+) + NADPH + S-formylglutathionate(1-) <-> S-(hydroxymethyl)glutathione(1-) + NADP(+)  (intracellular)
   Genes: MetaCyc_GJV1_936_MONOMER
   KEGG R07140

203. 3-succinoylsemialdehyde-pyridine dehydrogenase, EC 1.2.1.83
   2 H(+) + NADPH + 4-oxo-4-(pyridin-3-yl)butanoate <-> 4-oxo-4-(pyridin-3-yl)butanal + H2O + NADP(+)  (intracellular)
   KEGG R10105

204. pesudooxynicotine oxidase, EC 1.4.3.24
   H2O + dioxygen + pseudooxynicotine <-> 4-oxo-4-(pyridin-3-yl)butanal + hydrogen peroxide + methylammonium  (intracellular)
   KEGG R10103

205. MNXR62581_i, EC 1.6.5.2
   H(+) + plastoquinone-9 + NADPH <-> plastoquinol-9 + NADP(+)  (intracellular)
   Genes: MetaCyc_GJV1_1510_MONOMER

206. MNXR26753_i, EC 1.10.3.9
   2 plastoquinol-9 + dioxygen <-> 2 plastoquinone-9 + 2 H2O + 4 hnu  (intracellular)
   Genes: MetaCyc_GJV1_282_MONOMER

207. MNXR24265_i, EC 1.6.5.-
   3 H(+) + methyl-1,4-benzoquinone + NADPH <-> methyl-1,4-benzoquinol + NADP(+)  (intracellular)
   Genes: MetaCyc_GJV1_1510_MONOMER

208. NADPH:quinone oxidoreductase, EC 1.6.5.10, 1.6.5.2
   H(+) + a quinone + NADPH <-> a quinol + NADP(+)  (intracellular)
   Genes: MetaCyc_GJV1_1510_MONOMER
   KEGG R07359

209. MNXR64180_i, EC 1.1.5.8
   a quinone + shikimate <-> a quinol + 3-Dehydroshikimate  (intracellular)
   Genes: MetaCyc_GJV1_1185_MONOMER

210. MNXR37177_i, EC 1.1.5.4
   a quinone + (S)-malate <-> a quinol + oxaloacetate  (intracellular)
   Genes: MetaCyc_GJV1_2729_MONOMER or MetaCyc_GJV1_1322_MONOMER

211. MNXR52452_i, EC 1.1.5.4
   a menaquinol + oxaloacetate <-> a menaquinone + (S)-malate  (intracellular)

212. MNXR63934_i, EC 1.3.5.3
   protoporphyrinogen(2-) + 3 a menaquinone <-> 3 a menaquinol + Protoporphyrin  (intracellular)

213. MNXR52426_i, EC 1.7.5.1
   2 H(+) + nitrite + H2O + a menaquinone <-> 2 H(+) + nitrate + a menaquinol  (intracellular)
   Genes: MetaCyc_GJV1_2673_MONOMER or MetaCyc_GJV1_2675_MONOMER or MetaCyc_GJV1_376_MONOMER

214. MNXR62553_i, EC 1.7.5.2
   H2O + dinitrogen oxide + a menaquinone <-> 2 nitric oxide + a menaquinol  (intracellular)
   Genes: MetaCyc_GJV1_2722_MONOMER or MetaCyc_GJV1_2723_MONOMER or MetaCyc_GJV1_2725_MONOMER

215. MNXR52112_i, EC 1.3.5.4
   succinate(2-) + a menaquinone <-> a menaquinol + fumarate(2-)  (intracellular)
   Genes: MetaCyc_GJV1_1348_MONOMER

216. MNXR22505_i, EC 4.3.2.1
   L-canavanine + fumarate(2-) <-> canavaninosuccinate  (intracellular)
   Genes: MetaCyc_GJV1_1271_MONOMER

217. MNXR20784_i, EC 6.3.4.5
   H(+) + canavaninosuccinate + diphosphate(3-) + AMP <-> O-ureidohomoserine + ATP + L-aspartate(1-)  (intracellular)
   Genes: MetaCyc_GJV1_995_MONOMER

218. MNXR23556_i, EC 2.1.3.-
   carbamoyl phosphate(2-) + L-canaline <-> O-ureidohomoserine + phosphate  (intracellular)
   Genes: MetaCyc_GJV1_768_MONOMER or MetaCyc_GJV1_1639_MONOMER

219. MNXR63083_i, EC 1.7.2.-
   3 H(+) + a reduced c-type cytochrome + nitric oxide <-> ferricytochrome c + hydroxylamine  (intracellular)

220. MNXR61914_i, EC 1.9.3.1
   2 H2O + 4 ferricytochrome c <-> 4 a reduced c-type cytochrome + dioxygen  (intracellular)
   Genes: MetaCyc_GJV1_3211_MONOMER or MetaCyc_GJV1_605_MONOMER or MetaCyc_GJV1_606_MONOMER or MetaCyc_GJV1_610_MONOMER or MetaCyc_GJV1_611_MONOMER or MetaCyc_GJV1_709_MONOMER or MetaCyc_GJV1_710_MONOMER or MetaCyc_GJV1_712_MONOMER

221. MNXR61976_i, EC 1.7.2.-
   H2O + 2 ferricytochrome c + hydroxylamine <-> 5 H(+) + nitrite + 2 a reduced c-type cytochrome  (intracellular)

222. MNXR61999_i, EC 1.1.2.3
   (S)-lactate + 2 ferricytochrome c <-> 2 a reduced c-type cytochrome + pyruvate  (intracellular)
   Genes: MetaCyc_GJV1_3268_MONOMER

223. MNXR61471_i, EC 1.7.2.2
   7 H(+) + nitrite + 6 a reduced c-type cytochrome <-> NH4(+) + 2 H2O + 6 ferricytochrome c  (intracellular)
   Genes: MetaCyc_GJV1_885_MONOMER

224. MNXR62051_i, EC 1.7.2.1
   H2O + nitric oxide + ferricytochrome c <-> 2 H(+) + nitrite + a reduced c-type cytochrome  (intracellular)
   Genes: MetaCyc_GJV1_885_MONOMER

225. MNXR62050_i, EC 1.7.2.5
   H2O + 2 ferricytochrome c + dinitrogen oxide <-> 2 H(+) + 2 a reduced c-type cytochrome + 2 nitric oxide  (intracellular)
   Genes: MetaCyc_GJV1_2722_MONOMER or MetaCyc_GJV1_2723_MONOMER or MetaCyc_GJV1_2725_MONOMER

226. MNXR62554_i, EC 1.7.2.4
   H2O + 2 ferricytochrome c + dinitrogen <-> 2 H(+) + 2 a reduced c-type cytochrome + dinitrogen oxide  (intracellular)
   Genes: MetaCyc_GJV1_2693_MONOMER or MetaCyc_GJV1_2696_MONOMER

227. MNXR63084_i
   a reduced c-type cytochrome + an oxidized cytochrome c554 <-> a reduced cytochrome c554 + ferricytochrome c  (intracellular)

228. MNXR22275_i, EC 1.7.9.-
   H2O + 2 an oxidized pseudoazurin + dinitrogen oxide <-> 2 H(+) + a reduced pseudoazurin + 2 nitric oxide  (intracellular)
   Genes: MetaCyc_GJV1_2722_MONOMER or MetaCyc_GJV1_2723_MONOMER or MetaCyc_GJV1_2725_MONOMER

229. R09996
   dioxygen + dinitrogen <-> 2 nitric oxide  (intracellular)
   KEGG R09996

230. MNXR24220_i, EC 1.7.2.2
   7 H(+) + nitrite + 6 a reduced cytochrome c552 <-> 6 an oxidized cytochrome c552 + NH4(+) + 2 H2O  (intracellular)

231. RXN-13854
   NH4(+) + 2 H2O + 3 NAD(+) <-> nitrite + 3 NADH(2-) + 4 H(+)  (intracellular)
   Genes: MetaCyc_GJV1_885_MONOMER

232. MNXR20704_i, EC 1.2.1.3
   H2O + octanal + NAD(+) <-> 2 H(+) + NADH(2-) + octanoate  (intracellular)
   Genes: MetaCyc_GJV1_3004_MONOMER or MetaCyc_GJV1_3021_MONOMER or MetaCyc_GJV1_3109_MONOMER or MetaCyc_GJV1_3127_MONOMER or MetaCyc_GJV1_3168_MONOMER or MetaCyc_GJV1_858_MONOMER or MetaCyc_GJV1_864_MONOMER or MetaCyc_GJV1_1209_MONOMER

233. MNXR64148_i, EC 1.2.1.-
   H2O + fatty aldehyde + NAD(+) <-> 2 H(+) + NADH(2-) + a straight chain 2,3,4-saturated fatty acid  (intracellular)

234. MNXR64149_i, EC 6.2.1.-
   diphosphate(3-) + AMP + a straight chain 2,3,4-saturated fatty acyl CoA <-> CoA + ATP + a straight chain 2,3,4-saturated fatty acid  (intracellular)
   Genes: MetaCyc_GJV1_780_MONOMER

235. FADH2:NAD+ oxidoreductase, EC 1.5.1.37, 1.5.1.45
   2 H(+) + NADH(2-) + FAD <-> H(+) + FADH2 + NAD(+)  (intracellular)
   Genes: MetaCyc_GJV1_1960_MONOMER
   KEGG R09748

236. MNXR61952_i, EC 1.1.1.48
   H(+) + NADH(2-) + D-glucono-1,4-lactone <-> beta-D-galactose + NAD(+)  (intracellular)
   Genes: MetaCyc_GJV1_3244_MONOMER

237. MNXR8754_i, EC 5.1.3.3, 5.1.3.-
   beta-D-galactose <-> alpha-D-galactose  (intracellular)
   Genes: MetaCyc_GJV1_228_MONOMER

238. MNXR20373_i, EC 2.7.1.6
   H(+) + alpha-D-galactose 1-phosphate(2-) + ADP <-> ATP + alpha-D-galactose  (intracellular)

239. MNXR23444_i, EC 1.14.99.40
   H(+) + NADH(2-) + FMNH2 + dioxygen <-> 5,6-dimethylbenzimidazole + D-erythrose 4-phosphate(2-) + unknown + NAD(+)  (intracellular)
   Genes: MetaCyc_GJV1_3129_MONOMER

240. MNXR23378_i, EC 1.8.1.4
   H(+) + NADH(2-) + a [glycine-cleavage complex H protein] N6-lipoyl-L-lysine <-> a [glycine-cleavage complex H protein] N6-dihydrolipoyl-L-lysine + NAD(+)  (intracellular)
   Genes: MetaCyc_GJV1_1331_MONOMER or MetaCyc_GJV1_2131_MONOMER

241. MNXR20390_i, EC 2.1.2.10
   a [glycine-cleavage complex H protein] N6-aminomethyldihydrolipoyl-L-lysine + (6S)-5,6,7,8-tetrahydrofolate <-> a [glycine-cleavage complex H protein] N6-dihydrolipoyl-L-lysine + NH4(+) + (6R)-5,10-methylenetetrahydrofolate  (intracellular)
   Genes: MetaCyc_GJV1_2294_MONOMER

242. R09093
   (6R)-5,10-methylenetetrahydrofolate + H2O <-> formaldehyde + (6S)-5,6,7,8-tetrahydrofolate  (intracellular)
   KEGG R09093

243. MNXR62026_i, EC 2.1.2.9
   (6S)-5,6,7,8-tetrahydrofolate + N-formylmethionyl-tRNA(fMet) <-> 10-formyltetrahydrofolate(2-) + L-methionyl-tRNA(fMet)  (intracellular)
   Genes: MetaCyc_GJV1_3149_MONOMER

244. MNXR20546_i, EC 2.1.1.258
   5-methyltetrahydrofolate(2-) + a [Co(I) corrinoid Fe-S protein] <-> (6S)-5,6,7,8-tetrahydrofolate + a [methyl-Co(III) corrinoid Fe-S protein]  (intracellular)

245. MNXR61853_i, EC 2.3.1.169
   CoA + a [methyl-Co(III) corrinoid Fe-S protein] + carbon monoxide <-> acetyl-CoA(4-) + a [Co(I) corrinoid Fe-S protein]  (intracellular)

246. MNXR62395_i, EC 2.3.1.194
   H(+) + acetyl-CoA(4-) + malonyl-CoA <-> CoA + CO(2) + acetoacetyl-CoA  (intracellular)
   Genes: MetaCyc_GJV1_1049_MONOMER

247. MNXR61848_i, EC 6.2.1.16
   diphosphate(3-) + AMP + acetoacetyl-CoA <-> CoA + acetoacetate + ATP  (intracellular)
   Genes: MetaCyc_GJV1_1049_MONOMER

248. MNXR61851_i, EC 2.3.1.9
   CoA + acetoacetyl-CoA <-> 2 acetyl-CoA(4-)  (intracellular)
   Genes: MetaCyc_GJV1_2229_MONOMER or MetaCyc_GJV1_2346_MONOMER or MetaCyc_GJV1_1482_MONOMER

249. MNXR24111_i, EC 2.3.1.12
   CoA + a [pyruvate dehydrogenase E2 protein] N6-S-acetyldihydrolipoyl-L-lysine <-> a [pyruvate dehydrogenase E2 protein] N6-dihydrolipoyl-L-lysine + acetyl-CoA(4-)  (intracellular)
   Genes: MetaCyc_GJV1_2934_MONOMER or MetaCyc_GJV1_2129_MONOMER

250. MNXR24110_i, EC 1.8.1.4
   H(+) + NADH(2-) + a [pyruvate dehydrogenase E2 protein] N6-lipoyl-L-lysine <-> a [pyruvate dehydrogenase E2 protein] N6-dihydrolipoyl-L-lysine + NAD(+)  (intracellular)

251. MNXR61473_i, EC 1.8.1.4
   H(+) + NADH(2-) + a [lipoyl-carrier protein] N6-lipoyl-L-lysine <-> a [lipoyl-carrier protein] N6-dihydrolipoyl-L-lysine + NAD(+)  (intracellular)
   Genes: MetaCyc_GJV1_1331_MONOMER or MetaCyc_GJV1_2131_MONOMER

252. MNXR22917_i, EC 1.8.1.4
   H(+) + NADH(2-) + a [2-oxoglutarate dehydrogenase E2 protein] N6-lipoyl-L-lysine <-> a [2-oxoglutarate dehydrogenase E2 protein] N6-dihydrolipoyl-L-lysine + NAD(+)  (intracellular)
   Genes: MetaCyc_GJV1_1326_MONOMER

253. MNXR63852_i, EC 2.3.1.61
   H(+) + a [2-oxoglutarate dehydrogenase E2 protein] N6-dihydrolipoyl-L-lysine + succinyl-CoA <-> CoA + a [2-oxoglutarate dehydrogenase E2 protein] N6-S-succinyldihydrolipoyl-L-lysine  (intracellular)
   Genes: MetaCyc_GJV1_1326_MONOMER or MetaCyc_GJV1_1327_MONOMER

254. MNXR19607_i, EC 1.2.4.2
   2 H(+) + a [2-oxoglutarate dehydrogenase E2 protein] N6-lipoyl-L-lysine + 2-oxoglutarate <-> a [2-oxoglutarate dehydrogenase E2 protein] N6-S-succinyldihydrolipoyl-L-lysine + CO(2)  (intracellular)
   Genes: MetaCyc_GJV1_1326_MONOMER

255. MNXR22886_i, EC 4.1.1.72
   H(+) + 3-methyl-2-oxobutanoate <-> CO(2) + isobutyraldehyde  (intracellular)
   Genes: MetaCyc_GJV1_1861_MONOMER

256. MNXR64047_i, EC 2.3.1.41
   a cis-delta13-C32:1-[acp] + a malonyl-[acp] <-> a cis-delta15-3-oxo-C34:1-[acp] + CO(2) + holo-[acyl-carrier protein]  (intracellular)

257. MNXR64034_i, EC 2.3.1.41
   a cis-delta11-C30:1-[acp] + a malonyl-[acp] <-> a cis-delta13-3-oxo-C32:1-[acp] + CO(2) + holo-[acyl-carrier protein]  (intracellular)

258. MNXR37885_i, EC 2.3.1.41
   CO(2) + a 3-oxo-palmitoyl-[acp] + holo-[acyl-carrier protein] <-> a myristoyl-[acp] + a malonyl-[acp]  (intracellular)

259. MNXR63797_i, EC 2.3.1.41
   H(+) + a myristoyl-[acp] + malonyl-CoA <-> CoA + CO(2) + a 3-oxo-palmitoyl-[acp]  (intracellular)
   Genes: MetaCyc_GJV1_2516_MONOMER or MetaCyc_GJV1_232_MONOMER

260. MNXR64045_i, EC 2.3.1.41
   a cis-delta5-C24:1-[acp] + a malonyl-[acp] <-> a cis-delta7-3-oxo-C26:1-[acp] + CO(2) + holo-[acyl-carrier protein]  (intracellular)

261. MNXR64020_i, EC 2.3.1.41
   a cis-delta11-3-oxo-C30:1-[acp] + CO(2) + holo-[acyl-carrier protein] <-> a cis-delta9-C28:1-[acp] + a malonyl-[acp]  (intracellular)

262. MNXR64009_i, EC 2.3.1.41
   a cis-delta17-C36:1-[acp] + a malonyl-[acp] <-> a cis-delta19-3-oxo-C38:1-[acp] + CO(2) + holo-[acyl-carrier protein]  (intracellular)

263. MNXR37315_i, EC 2.3.1.41
   a 3-oxo-cis-Δ7-tetradecenoyl-[acp] + CO(2) + holo-[acyl-carrier protein] <-> a cis-Δ5-dodecenoyl-[acp] + a malonyl-[acp]  (intracellular)
   Genes: MetaCyc_GJV1_2516_MONOMER or MetaCyc_GJV1_232_MONOMER

264. MNXR24132_i, EC 1.3.1.10
   H(+) + a trans-Δ3-cis-Δ5-dodecenoyl-[acp] + NADPH <-> a cis-Δ5-dodecenoyl-[acp] + NADP(+)  (intracellular)

265. RXN-14014
   (4S)-4-hydroxy-2,3,4,5-tetrahydro-(2S)-dipicolinate + NADPH + H(+) <-> (S)-2,3,4,5-tetrahydrodipicolinate(2-) + NADP(+) + H2O  (intracellular)
   Genes: MetaCyc_GJV1_3133_MONOMER

266. RXN0-7021
   2-dehydro-L-idonate + NADPH + H(+) <-> L-idonate + NADP(+)  (intracellular)
   Genes: MetaCyc_GJV1_3202_MONOMER

267. RXN0-7020
   2,5-didehydro-D-gluconate + NADPH + H(+) <-> 2-dehydro-L-idonate + NADP(+)  (intracellular)
   Genes: MetaCyc_GJV1_2790_MONOMER

268. 2-dehydro-D-gluconate:NADP+ 2-oxidoreductase, EC 1.1.1.274
   H(+) + NADPH + 2,5-didehydro-D-gluconate <-> NADP(+) + 2-dehydro-D-gluconate  (intracellular)
   Genes: MetaCyc_GJV1_2790_MONOMER
   KEGG R05823

269. 5-dehydro-D-gluconate:NADP+ 2-oxidoreductase, EC 1.1.1.-, 1.1.1.215
   H(+) + NADPH + 2,5-didehydro-D-gluconate <-> NADP(+) + 5-dehydro-D-gluconate  (intracellular)
   Genes: MetaCyc_GJV1_3202_MONOMER
   KEGG R08879

270. MNXR24130_i, EC 1.1.1.100
   H(+) + a 3-oxo-cis-Δ5-dodecenoyl-[acp] + NADPH <-> a 3R-hydroxy cis Δ5-dodecenoyl-[acp] + NADP(+)  (intracellular)

271. MNXR24131_i, EC 4.2.1.59
   a trans-Δ3-cis-Δ5-dodecenoyl-[acp] + H2O <-> a 3R-hydroxy cis Δ5-dodecenoyl-[acp]  (intracellular)
   Genes: MetaCyc_GJV1_2106_MONOMER

272. MNXR5632_i, EC 1.1.1.-, 1.1.1.42
   H(+) + oxalatosuccinate(3-) + NADPH <-> D-threo-isocitrate(3-) + NADP(+)  (intracellular)
   Genes: MetaCyc_GJV1_2061_MONOMER

273. MNXR444_i, EC 4.2.1.3
   H2O + cis-aconitate(3-) <-> D-threo-isocitrate(3-)  (intracellular)
   Genes: MetaCyc_GJV1_978_MONOMER

274. RXN-14047
   citrate <-> D-threo-isocitrate(3-)  (intracellular)
   Genes: MetaCyc_GJV1_978_MONOMER

275. MNXR5767_i, EC 1.1.1.-, 1.1.1.41
   H(+) + NADH(2-) + oxalatosuccinate(3-) <-> D-threo-isocitrate(3-) + NAD(+)  (intracellular)
   Genes: MetaCyc_GJV1_2061_MONOMER

276. Dihydrolipoamide:NAD+ oxidoreductase, EC 1.8.1.4
   H(+) + NADH(2-) + lipoamide <-> (R)-dihydrolipoamide + NAD(+)  (intracellular)
   Genes: MetaCyc_GJV1_1331_MONOMER or MetaCyc_GJV1_2131_MONOMER
   KEGG R01698

277. 4-(phosphonooxy)threonine:NAD oxidoreductase, EC 1.1.1.262
   NADH(2-) + 3-ammonio-2-oxopropyl phosphate(1-) + CO(2) <-> 4-(phosphonooxy)-L-threonine + NAD(+)  (intracellular)
   Genes: MetaCyc_GJV1_403_MONOMER
   KEGG R05837

278. MNXR23091_i, EC 1.2.1.-
   2 H2O + L-1-piperideine-6-carboxylate + NAD(+) <-> H(+) + NADH(2-) + L-2-aminoadipate  (intracellular)
   Genes: MetaCyc_GJV1_3279_MONOMER

279. 3-methyl-2-oxobutanoate:NAD+ oxidoreductase (CoA-mehtylpropanoylating), EC 1.2.1.25
   CoA + 3-methyl-2-oxobutanoate + NAD(+) <-> NADH(2-) + CO(2) + isobutyryl-CoA  (intracellular)
   Genes: MetaCyc_GJV1_2456_MONOMER or MetaCyc_GJV1_2457_MONOMER or MetaCyc_GJV1_3099_MONOMER
   KEGG R01210

280. MNXR63794_i, EC 2.3.1.41
   H(+) + an octanoyl-[acp] + malonyl-CoA <-> CoA + CO(2) + a 3-oxo-decanoyl-[acp]  (intracellular)
   Genes: MetaCyc_GJV1_2516_MONOMER or MetaCyc_GJV1_232_MONOMER

281. MNXR37882_i, EC 2.3.1.41
   CO(2) + a 3-oxo-decanoyl-[acp] + holo-[acyl-carrier protein] <-> an octanoyl-[acp] + a malonyl-[acp]  (intracellular)

282. MNXR62757_i, EC 2.3.1.181
   holo-[acyl-carrier protein] + a [glycine-cleavage complex H protein] N6-octanoyl-L-lysine <-> an octanoyl-[acp] + glycine cleavage system lipoyl carrier  (intracellular)
   Genes: MetaCyc_GJV1_2391_MONOMER

283. MNXR63989_i, EC 2.3.1.181
   an octanoyl-[acp] + lipoylprotein <-> a [lipoyl-carrier protein] N6-octanoyl-L-lysine + holo-[acyl-carrier protein]  (intracellular)

284. MNXR63990_i, EC 2.8.1.8
   2 5'-deoxyadenosine + 2 L-methionine zwitterion + a [lipoyl-carrier protein] N6-lipoyl-L-lysine <-> 2 S-adenosyl-L-methionine + a [lipoyl-carrier protein] N6-octanoyl-L-lysine + 2 hydrogen sulfide  (intracellular)
   Genes: MetaCyc_GJV1_2133_MONOMER

285. MNXR62756_i, EC 2.3.1.-
   a [glycine-cleavage complex H protein] N6-octanoyl-L-lysine + lipoylprotein <-> a [lipoyl-carrier protein] N6-octanoyl-L-lysine + glycine cleavage system lipoyl carrier  (intracellular)

286. MNXR63877_i
   ATP + octanoate + lipoylprotein <-> diphosphate(3-) + AMP + a [lipoyl-carrier protein] N6-octanoyl-L-lysine  (intracellular)